Xenobiotic tolerance in an organism or community that the file does not name
Subsystem of SRR9206394.asm1 (Gibbons-Lab/2021_microbiome_course_data), a genome-scale metabolic model of an organism or community that the file does not name. It holds 11 reactions and 3 genes.
The model file names no subsystems; reactions are grouped by the subsystem or pathway that their identifiers have in BiGG, VMH, KEGG or MetaCyc, so a group may be only a fragment of its pathway.

reaction | equation | compartment | EC | gene rule | PMID
TNT nitroreductase 4 Hydroxylamino 2 6 dinitrotoluene | H+ + 2 Nicotinamide adenine dinucleotide phosphate - reduced + 2 4 6 Trinitrotoluene → 4 Hydroxylamino 2 6 dinitrotoluene + H2O + 2 Nicotinamide adenine dinucleotide phosphate | cytosol | - | k141_85_298 | -
2 4 6 dinitrotoluene meisenheimer dihydrideTNT derived hydroxylamines condensation | 4 Hydroxylamino 2 6 dinitrotoluene + 2 4 6 trinitrotoluene Meisenheimer dihydride complex → N N bis 3 5 dinitrotolyl amine + H2O + Nitrite | cytosol | - | none (spontaneous) | -
N N bis 3 5 dinitrotolyl  amine extrusion pump | N N bis 3 5 dinitrotolyl amine [cytosol] + H+ [periplasm] → N N bis 3 5 dinitrotolyl amine [extracellular space] + H+ [cytosol] | several | - | k141_40_113 and k141_59_41 | -
TNT nitroreductase 4 Hydroxylamino 2 6 dinitrotoluene | H+ + 2 Nicotinamide adenine dinucleotide - reduced + 2 4 6 Trinitrotoluene → 4 Hydroxylamino 2 6 dinitrotoluene + H2O + 2 Nicotinamide adenine dinucleotide | cytosol | - | k141_85_298 | -
TNT nitroreductase 2 Hydroxylamino 4 6 dinitrotoluene | H+ + 2 Nicotinamide adenine dinucleotide phosphate - reduced + 2 4 6 Trinitrotoluene → 2 Hydroxylamino 4 6 dinitrotoluene + H2O + 2 Nicotinamide adenine dinucleotide phosphate | cytosol | - | k141_85_298 | -
2 4 6 dinitrotoluene meisenheimer dihydrideTNT derived hydroxylamines condensation | 2 Hydroxylamino 4 6 dinitrotoluene + 2 4 6 trinitrotoluene Meisenheimer dihydride complex → N 2 methyl 3 5 dinitrophenyl 4 methyl 3 5 dinitroaniline + H2O + Nitrite | cytosol | - | none (spontaneous) | -
N  2 methyl 3 5 dinitrophenyl  4 methyl 3 5 dinitroaniline extrusion pump | N 2 methyl 3 5 dinitrophenyl 4 methyl 3 5 dinitroaniline [cytosol] + H+ [periplasm] → N 2 methyl 3 5 dinitrophenyl 4 methyl 3 5 dinitroaniline [extracellular space] + H+ [cytosol] | several | - | k141_40_113 and k141_59_41 | -
TNT nitroreductase 2 Hydroxylamino 4 6 dinitrotoluene | H+ + 2 Nicotinamide adenine dinucleotide - reduced + 2 4 6 Trinitrotoluene → 2 Hydroxylamino 4 6 dinitrotoluene + H2O + 2 Nicotinamide adenine dinucleotide | cytosol | - | k141_85_298 | -
TNT nitroreductase Meisenheimer monohydride complex forming | H+ + Nicotinamide adenine dinucleotide phosphate - reduced + 2 2 4 6 Trinitrotoluene → Nicotinamide adenine dinucleotide phosphate + 2 2 4 6 Trinitrotoluene Meisenheimer monohydride complex | cytosol | - | - | -
TNT nitroreductase Meisenheimer dihydride complex forming | H+ + Nicotinamide adenine dinucleotide phosphate - reduced + 2 2 4 6 Trinitrotoluene Meisenheimer monohydride complex → Nicotinamide adenine dinucleotide phosphate + 2 2 4 6 trinitrotoluene Meisenheimer dihydride complex | cytosol | - | - | -
2 4 6 trinitrotoluene extrusion pump | H+ [periplasm] + 2 4 6 Trinitrotoluene [cytosol] → H+ [cytosol] + 2 4 6 Trinitrotoluene [extracellular space] | several | - | k141_40_113 and k141_59_41 | -